GCA_000018045.1 (dienerlab/2026_strain_course): lactose degradation III
Organism: an organism or community that the file does not name
6 reactions and 3 genes.

- H2O + LACT => D-Glucose + Galactose in the cytosol. Lactose galactohydrolase (EC 3.2.1.108), encoded by CP000822_1_2345 or CP000822_1_241 or CP000822_1_3543. KEGG R01100, R06114; MetaNetX MNXR101000.
- H2O + beta-Lactose => beta-D-Glucose + beta D-Galactose in the cytosol. Lactose galactohydrolase (EC 3.2.1.108), encoded by CP000822_1_2345.
- H2O + LACT => Galactose + ALPHA-D-GLUCOSE in the cytosol. Lactose galactohydrolase (EC 3.2.1.108), encoded by CP000822_1_2345 or CP000822_1_241 or CP000822_1_3543.
- H2O + LACT => beta D-Galactose + ALPHA-D-GLUCOSE in the cytosol. Lactose galactohydrolase (EC 3.2.1.108), encoded by CP000822_1_2345.
- H2O + LACT => beta-D-Glucose + beta D-Galactose in the cytosol. Lactase (EC 3.2.1.108), encoded by CP000822_1_2345.
- H2O + beta-Lactose => D-Glucose + Galactose in the cytosol. Lactose galactohydrolase (EC 3.2.1.108), encoded by CP000822_1_2345.